One subsystem of AGORA2 Enterococcus faecalis Pan7, a genome-scale metabolic model of Enterococcus faecalis Pan7, version 2.01: 4 reactions and 2 genes.

1. L-Glutamate 5-Semialdehyde Dehydratase (Spontaneous)
   L-Glutamate 5-semialdehyde → 1-Pyrroline-5-carboxylate + H2O + H+  (cytosol)
   Rhea 28237; KEGG R03314; MetaNetX MNXR99897

2. ornithine carbamoyltransferase, EC 2.1.3.3
   Carbamoyl phosphate + Ornithine ⇌ L-citrulline + H+ + phosphate  (cytosol)
   Genes: 1158666.3.224_21.peg or 1158666.3.2250_21.peg
   MetaNetX MNXR51003

3. Ornithine Decarboxylase, EC 4.1.1.17
   H+ + Ornithine → CO2 + Putrescine  (cytosol)
   Rhea 22967; KEGG R00670; MetaNetX MNXR102209

4. Spermidine Synthase, EC 2.5.1.16
   S-Adenosylmethioninamine + Putrescine → 5-Methylthioadenosine + H+ + Spermidine  (cytosol)
   KEGG R01920; MetaNetX MNXR95860

Subsystem: Urea cycle